One subsystem of SRR9205961.asm1 (Gibbons-Lab/2021_microbiome_course_data), a genome-scale metabolic model of an organism or community that the file does not name: 69 reactions and 2 genes.
The model file names no subsystems; reactions are grouped by the subsystem or pathway that their identifiers have in BiGG, VMH, KEGG or MetaCyc, so a group may be only a fragment of its pathway.

reaction | equation | compartment | EC | gene rule | PMID
D Glycerate 2 phosphate transport via diffusion extracellular to periplasm | D-Glycerate 2-phosphate [extracellular space] ⇌ D-Glycerate 2-phosphate [periplasm] | several | - | - | -
3AMP transport via diffusion (extracellular to periplasm) | 3 AMP [extracellular space] ⇌ 3 AMP [periplasm] | several | - | - | -
3CMP transport via diffusion (extracellular to periplasm) | 3 CMP [extracellular space] ⇌ 3 CMP [periplasm] | several | - | - | -
3GMP transport via diffusion (extracellular to periplasm) | Guanosine 3 phosphate [extracellular space] ⇌ Guanosine 3 phosphate [periplasm] | several | - | - | -
LalaDgluMdap (tripeptide) transport via diffusion (extracellular to periplasm) | L-alanine-D-glutamate-meso-2,6-diaminoheptanedioate [extracellular space] ⇌ L-alanine-D-glutamate-meso-2,6-diaminoheptanedioate [periplasm] | several | - | - | -
3 Phospho D glycerate transport via diffusion extracellular to periplasm | 3-Phospho-D-glycerate [extracellular space] ⇌ 3-Phospho-D-glycerate [periplasm] | several | - | - | -
3UMP transport via diffusion (extracellular to periplasm) | 3 UMP [extracellular space] ⇌ 3 UMP [periplasm] | several | - | - | -
N-Acetyl-D-glucosamine transport via diffusion (extracellular to periplasm) | N-Acetyl-D-glucosamine [extracellular space] ⇌ N-Acetyl-D-glucosamine [periplasm] | several | - | - | -
N-acetylmuramate transport via diffusion (extracellular to periplasm) | N-Acetylmuramate [extracellular space] → N-Acetylmuramate [periplasm] | several | - | - | -
L-alanine transport via diffusion (extracellular to periplasm) | L-Alanine [extracellular space] ⇌ L-Alanine [periplasm] | several | - | - | -
GlcNAc-anhMurNAc transport via diffusion (extracellular to periplasm) | N-Acetyl-D-glucosamine(anhydrous)N-Acetylmuramic acid [extracellular space] ⇌ N-Acetyl-D-glucosamine(anhydrous)N-Acetylmuramic acid [periplasm] | several | - | - | -
L-asparagine transport via diffusion (extracellular to periplasm) | L-Asparagine [extracellular space] ⇌ L-Asparagine [periplasm] | several | - | - | -
Cadmium (Cd+2) transport via diffusion (extracellular to periplasm) | Cadmium [extracellular space] ⇌ Cadmium [periplasm] | several | - | - | -
Choline transport via diffusion (extracellular to periplasm) | Choline [extracellular space] ⇌ Choline [periplasm] | several | - | - | -
Cellobiose transport transport via diffusion extracellular to periplasm | Cellobiose [extracellular space] ⇌ Cellobiose [periplasm] | several | - | - | -
Chloramphenicol transport via diffusion (extracellular to periplasm) | Chloramphenicol [extracellular space] ⇌ Chloramphenicol [periplasm] | several | - | - | -
CO2 transport via diffusion (extracellular to periplasm) | CO2 [extracellular space] ⇌ CO2 [periplasm] | several | - | none (spontaneous) | -
Decanoate transport via diffusion (extracellular to periplasm) | Decanoate (n-C10:0) [extracellular space] ⇌ Decanoate (n-C10:0) [periplasm] | several | - | - | -
Deoxyguanosine transport via diffusion (extracellular to periplasm) | Deoxyguanosine [extracellular space] ⇌ Deoxyguanosine [periplasm] | several | - | - | -
Deoxyinosine transport via diffusion (extracellular to periplasm) | Deoxyinosine [extracellular space] ⇌ Deoxyinosine [periplasm] | several | - | - | -
Doxorubicin transport via diffusion (extracellular to periplasm) | Doxorubicin [extracellular space] ⇌ Doxorubicin [periplasm] | several | - | - | -
Fructose 6-phosphate transport via diffusion (extracellular to periplasm) | D-Fructose 6-phosphate [extracellular space] ⇌ D-Fructose 6-phosphate [periplasm] | several | - | - | -
Iron (II) transport via diffusion (extracellular to periplasm) | Fe2+ [extracellular space] ⇌ Fe2+ [periplasm] | several | - | k141_45_44 | -
D-fructose transport via diffusion (extracellular to periplasm) | D-Fructose [extracellular space] ⇌ D-Fructose [periplasm] | several | - | - | -
Fusidic acid transport via diffusion (extracellular to periplasm) | Fusidic acid [extracellular space] ⇌ Fusidic acid [periplasm] | several | - | - | -
Glucose 6-phosphate transport via diffusion (extracellular to periplasm) | D-Glucose 6-phosphate [extracellular space] ⇌ D-Glucose 6-phosphate [periplasm] | several | - | - | -
Beta D-galactose transport via diffusion (extracellular to periplasm) | Beta D-Galactose [extracellular space] ⇌ Beta D-Galactose [periplasm] | several | - | - | -
D-galactose transport via diffusion (extracellular to periplasm) | D-Galactose [extracellular space] ⇌ D-Galactose [periplasm] | several | - | - | -
D-glucosamine 6-phosphate transport via diffusion (extracellular to periplasm) | D-Glucosamine 6-phosphate [extracellular space] ⇌ D-Glucosamine 6-phosphate [periplasm] | several | - | - | -
D-glucuronat transport via diffusion (extracellular to periplasm) | D-Glucuronate [extracellular space] ⇌ D-Glucuronate [periplasm] | several | - | - | -
L-glutamine transport via diffusion (extracellular to periplasm) | L-Glutamine [extracellular space] ⇌ L-Glutamine [periplasm] | several | - | - | -
Glycine betaine transport via diffusion (extracellular to periplasm) | Glycine betaine [extracellular space] ⇌ Glycine betaine [periplasm] | several | - | - | -
Hydrogen peroxide transport via diffusion (external) | Hydrogen peroxide [extracellular space] ⇌ Hydrogen peroxide [periplasm] | several | - | none (spontaneous) | -
H2O transport via diffusion (extracellular to periplasm) | H2O [extracellular space] ⇌ H2O [periplasm] | several | - | none (spontaneous) | -
Hexanoate transport via diffusion (extracellular to periplasm) | Hexanoate (n-C6:0) [extracellular space] ⇌ Hexanoate (n-C6:0) [periplasm] | several | - | - | -
L-isoleucine transport via diffusion (extracellular to periplasm) | L-Isoleucine [extracellular space] ⇌ L-Isoleucine [periplasm] | several | - | - | -
Indole transport via diffusion (extracellular to periplasm) | Indole [extracellular space] ⇌ Indole [periplasm] | several | - | - | -
L-alanyl-L-glutamate transport via diffusion (extracellular to periplasm) | L-alanine-L-glutamate [extracellular space] ⇌ L-alanine-L-glutamate [periplasm] | several | - | - | -
L-lysine transport via diffusion (extracellular to periplasm) | L-Lysine [extracellular space] ⇌ L-Lysine [periplasm] | several | - | - | -
L-Lyxose transport via diffusion (extracellular to periplasm) | L-Lyxose [extracellular space] ⇌ L-Lyxose [periplasm] | several | - | - | -
Mannose 6-phosphate transport via diffusion (extracellular to periplasm) | D-Mannose 6-phosphate [extracellular space] ⇌ D-Mannose 6-phosphate [periplasm] | several | - | - | -
Methanol transport via diffusion (extracellular to periplasm) | Methanol [extracellular space] ⇌ Methanol [periplasm] | several | - | none (spontaneous) | -
L-methionine transport via diffusion (extracellular to periplasm) | L-Methionine [extracellular space] ⇌ L-Methionine [periplasm] | several | - | - | -
Magnesium (Mg+2) transport via diffusion (extracellular to periplasm) | Magnesium [extracellular space] ⇌ Magnesium [periplasm] | several | - | - | -
Mannitol transport via diffusion (extracellular to periplasm) | D-Mannitol [extracellular space] ⇌ D-Mannitol [periplasm] | several | - | - | -
Nitrious oxide transport via diffusion (extracellular to periplasm) | Nitrous oxide [extracellular space] ⇌ Nitrous oxide [periplasm] | several | - | - | -
Ammonia transport via diffusion (extracellular to periplasm) | Ammonium [extracellular space] ⇌ Ammonium [periplasm] | several | - | none (spontaneous) | -
Oxygen transport via diffusion (extracellular to periplasm) | O2 [extracellular space] ⇌ O2 [periplasm] | several | - | none (spontaneous) | -
Octanoate transport via diffusion (extracellular to periplasm) | Octanoate (n-C8:0) [extracellular space] ⇌ Octanoate (n-C8:0) [periplasm] | several | - | - | -
Phenethylacetaldehyde transport via diffusion (extracellular to periplasm) | Phenylacetaldehyde [extracellular space] ⇌ Phenylacetaldehyde [periplasm] | several | - | - | -
Phenethylamine transport via diffusion (extracellular to periplasm) | Phenethylamine [extracellular space] ⇌ Phenethylamine [periplasm] | several | - | - | -
Phosphoenolpyruvate transport via diffusion extracellular to periplasm | Phosphoenolpyruvate [extracellular space] ⇌ Phosphoenolpyruvate [periplasm] | several | - | - | -
Phosphate transport via diffusion (extracellular to periplasm) | Phosphate [extracellular space] ⇌ Phosphate [periplasm] | several | - | - | -
Phosphonate transport via diffusion (extracellular to periplasm) | Phosphonate [extracellular space] ⇌ Phosphonate [periplasm] | several | - | - | -
L-Prolinylglycine transport via diffusion (extracellular to periplasm) | L-Prolinylglycine [extracellular space] ⇌ L-Prolinylglycine [periplasm] | several | - | - | -
Phospho-L-serine transport via diffusion (extracellular to periplasm) | O-Phospho-L-serine [extracellular space] ⇌ O-Phospho-L-serine [periplasm] | several | - | - | -
Putrescine transport via diffusion (extracellular to periplasm) | Putrescine [extracellular space] ⇌ Putrescine [periplasm] | several | - | - | -
L-rhamnose transport via diffusion (extracellular to periplasm) | L-Rhamnose [extracellular space] ⇌ L-Rhamnose [periplasm] | several | - | - | -
Sulfite transport via diffusion (extracellular to periplasm) | Sulfite [extracellular space] ⇌ Sulfite [periplasm] | several | - | - | -
Sulfate transport via diffusion (extracellular to periplasm) | Sulfate [extracellular space] ⇌ Sulfate [periplasm] | several | - | k141_65_37 | -
Spermidine transport via diffusion (extracellular to periplasm) | Spermidine [extracellular space] ⇌ Spermidine [periplasm] | several | - | - | -
Tetrathionate transport via diffusion extracellular to periplasm | Tetrathionate [extracellular space] ⇌ Tetrathionate [periplasm] | several | - | - | -
Thymidine transport via diffusion (extracellular to periplasm) | Thymidine [extracellular space] ⇌ Thymidine [periplasm] | several | - | - | -
Phospho-L-threonine transport via diffusion (extracellular to periplasm) | L-Threonine O-3-phosphate [extracellular space] ⇌ L-Threonine O-3-phosphate [periplasm] | several | - | - | -
Tetracycline transport via diffusion (extracellular to periplasm) | Tetracycline [extracellular space] ⇌ Tetracycline [periplasm] | several | - | - | -
UDPglucose transport via diffusion (extracellular to periplasm) | UDPglucose [extracellular space] ⇌ UDPglucose [periplasm] | several | - | - | -
L-valine transport via diffusion (extracellular to periplasm) | L-Valine [extracellular space] ⇌ L-Valine [periplasm] | several | - | - | -
Xanthosine transport via diffusion (extracellular to periplasm) | Xanthosine [extracellular space] ⇌ Xanthosine [periplasm] | several | - | - | -
D-xylose transport via diffusion (extracellular to periplasm) | D-Xylose [extracellular space] ⇌ D-Xylose [periplasm] | several | - | - | -

Genes: k141_45_44, k141_65_37

Subsystem: Transport, Outer Membrane Porin